Tyrosine metabolism in Ammonifex degensii (strain DSM 10501 / KC4)
Subsystem of Path2Models BMID000000140325, a genome-scale metabolic model of Ammonifex degensii (strain DSM 10501 / KC4). It holds 4 reactions and 3 genes.
The model assigns no subsystems; reactions are grouped by the KEGG pathway of their KEGG reaction, so a group may be only a fragment of its pathway. Arrows are two-way because the pipeline did not curate directions.

1. 3,4-dihydroxyphenylethyleneglycol:NAD+ oxidoreductase (MNXR111_i), EC 1.1.1.1
   3,4-dihydroxyphenylethyleneglycol + NAD(+) ⇌ H(+) + NADH(2-) + 3,4-dihydroxymandelaldehyde  (intracellular)
   Genes: Adeg_1192
   KEGG R04880

2. L-tyrosine:2-oxoglutarate aminotransferase (MNXR32524_i), EC 2.6.1.1, 2.6.1.5, 2.6.1.57, 2.6.1.9
   2-oxoglutarate + L-tyrosine zwitterion ⇌ 3-(4-hydroxyphenyl)pyruvate + L-glutamate  (intracellular)
   Genes: Adeg_1380 or Adeg_1155
   KEGG R00734

3. L-Tyrosine:oxygen oxidoreductase (deaminating) (MNXR14134_i), EC 1.4.3.2
   H(+) + H2O + dioxygen + L-tyrosine zwitterion ⇌ H(+) + NH4(+) + 3-(4-hydroxyphenyl)pyruvate + hydrogen peroxide  (intracellular)
   Genes: Adeg_1155 or Adeg_1380
   KEGG R00729

4. L-tyrosine:pyruvate aminotransferase (MNXR18726_i), EC 2.6.1.58
   pyruvate + L-tyrosine zwitterion ⇌ 3-(4-hydroxyphenyl)pyruvate + L-alanine zwitterion  (intracellular)
   Genes: Adeg_1155 or Adeg_1380
   KEGG R09254